AGORA2 Bacillus cereus BAG4X2 1: Vitamin A metabolism
Organism: Bacillus cereus BAG4X2 1
4 reactions and 10 genes.

- Nicotinamide adenine dinucleotide + All-trans-Retinol <-> proton + Nicotinamide adenine dinucleotide - reduced + All-trans-Retinal in the cytosol. Retinol Dehydrogenase (All-Trans) (EC 1.1.1.1, 1.1.1.105), encoded by WP_001215030.1 or WP_000643940.1 or WP_001158487.1 or WP_000645240.1 or IEA_RS06145 or IEA_RS16465 or IEA_RS14570.
- All-trans-Retinol <-> 11-cis-retinol in the cytosol. Retinol Isomerase (11-Cis) (EC 5.2.1.7), encoded by WP_001231042.1.
- Palmitoyl-CoA (n-C16:0CoA) + 11-cis-retinol <-> 11-Cis-Retinyl-Palmitate + Coenzyme A in the cytosol. Long-Chain-Alcohol O-Fatty-Acyltransferase (EC 2.3.1.75, 2.3.1.76, 2.3.1.135), encoded by WP_000067215.1 or IEA_RS01270.
- Acyl coenzyme A + All-trans-Retinol <-> Retinyl Ester + Coenzyme A + proton in the cytosol. Acyl-CoA:retinol O-acyltransferase, encoded by WP_000067215.1 or IEA_RS01270.

Genes: WP_000067215.1, IEA_RS01270, WP_001215030.1, WP_000643940.1, WP_001158487.1, WP_000645240.1, IEA_RS06145, IEA_RS16465, IEA_RS14570, WP_001231042.1